Vitamin B2 metabolism in Bacillus wiedmannii MM3
Subsystem of AGORA2 Bacillus wiedmannii MM3, a genome-scale metabolic model of Bacillus wiedmannii MM3, version 2.01. It holds 13 reactions and 23 genes.

- D-ribulose 5-phosphate(2-) -> 3,4-dihydroxy-2-butanone 4-phosphate + Formate + H+ in the cytosol. 3,4-Dihydroxy-2-butanone-4-phosphate synthase (EC 4.1.99.12), encoded by 526971.3.4796_6.peg.
- 4-(1-D-Ribitylamino)-5-aminouracil + 3,4-dihydroxy-2-butanone 4-phosphate -> 6,7-Dimethyl-8-(1-D-ribityl)lumazine + 2 H2O + phosphate in the cytosol. riboflavin synthase (EC 2.5.1.9), encoded by 526971.3.4797_8.peg.
- 2 6,7-Dimethyl-8-(1-D-ribityl)lumazine -> 4-(1-D-Ribitylamino)-5-aminouracil + Riboflavin in the cytosol. riboflavin synthase (EC 2.5.1.9), encoded by 526971.3.4795_10.peg.
- ATP + Riboflavin -> ADP + FMN + H+ in the cytosol. Riboflavin Kinase (EC 2.7.1.26), encoded by 526971.3."2684_17_19.peg or 526971.3.4441_17_19".peg.
- ATP + FMN + H+ -> FAD + Diphosphate in the cytosol. FMN Adenylyltransferase (EC 2.7.7.2), encoded by 526971.3."2684_17_19.peg or 526971.3.4441_17_19".peg.
- 2,5-Diamino-6-(ribosylamino)-4-(3H)-pyrimidinone 5-phosphate + H2O + H+ -> 5-Amino-6-(5-phosphoribosylamino)uracil + Ammonium in the cytosol. diaminohydroxyphosphoribosylaminopryrimidine deaminase (25drapp) (EC 3.5.4.26), encoded by 526971.3."4027_2_5.peg or 526971.3.4794_2_5".peg.
- 5-Amino-6-(5-phosphoribosylamino)uracil + H+ + NADPH -> 5-Amino-6-(5-phosphoribitylamino)uracil + NADP+ in the cytosol. 5-amino-6-(5-phosphoribosylamino)uracil reductase (EC 1.1.1.193), encoded by 526971.3."4027_2_5.peg or 526971.3.4794_2_5".peg.
- 5-Amino-6-(5-phosphoribitylamino)uracil + H2O -> 4-(1-D-Ribitylamino)-5-aminouracil + phosphate in the cytosol. pyrimidine phosphatase (EC 3.1.3.-), no gene assigned.
- 4 Fe2+ + 4 H+ + O2 -> 4 Fe3+ + 2 H2O in the cytosol. Ferroxidase (EC 1.16.3.1), encoded by BCERE0006_RS26805 or BCERE0006_RS24235.
- GTP + 3 H2O -> 2,5-Diamino-6-hydroxy-4-(5-phosphoribosylamino)-pyrimidine + Formate + 2 H+ + Diphosphate in the cytosol. GTP cyclohydrolase II (EC 3.5.4.25), encoded by 526971.3."4028.peg or 526971.3.4796_6".peg.
- 2,5-Diamino-6-hydroxy-4-(5-phosphoribosylamino)-pyrimidine + H2O + H+ -> 5-Amino-6-(5-phosphoribosylamino)uracil + Ammonium in the cytosol. diaminohydroxyphosphoribosylaminopyrimidine deaminase (EC 3.5.4.26), encoded by (BCERE0006_RS19355 or BCERE0006_RS15820) and (BCERE0006_RS19355 or BCERE0006_RS15820).
- ATP + GTP -> AMP + Guanosine 3-diphosphate 5-triphosphate + H+ in the cytosol. GTP diphosphokinase (EC 2.7.6.5), encoded by BCERE0006_RS20860 or BCERE0006_RS13050 or (WP_000456212.1 or WP_001081480.1 or WP_001262796.1 or BCERE0006_RS06640 or BCERE0006_RS20490 or WP_000709676.1).
- H2O + NMN -> phosphate + N-Ribosylnicotinamide in the cytosol. 5-Nucleotidase (dTMP) (EC 3.1.3.35, 3.1.3.5, 3.1.3.89), encoded by BCERE0006_RS19310 or BCERE0006_RS14440.

Genes: 526971.3."4027_2_5.peg, 526971.3.4794_2_5".peg, 526971.3.4796_6.peg, BCERE0006_RS19355, BCERE0006_RS15820, BCERE0006_RS26805, BCERE0006_RS24235, 526971.3."2684_17_19.peg, 526971.3.4441_17_19".peg, 526971.3."4028.peg, 526971.3.4796_6".peg, BCERE0006_RS20860, BCERE0006_RS13050, WP_000456212.1, WP_001081480.1, WP_001262796.1, BCERE0006_RS06640, BCERE0006_RS20490, WP_000709676.1, BCERE0006_RS19310, BCERE0006_RS14440, 526971.3.4797_8.peg, 526971.3.4795_10.peg